De Novo Triacylglycerol Biosynthesis TG(8:0/i-15:0/i-12:0) (PW163916)

Organism: Bos taurus
Category: Metabolic
Propagated by homology from PW038524

Description
A triglyceride (TG, triacylglycerol, TAG, or triacylglyceride) is an ester derived from glycerol and three fatty acids. Triglycerides are the main constituents of body fat in humans and other animals, as well as vegetable fat. They are also present in the blood to enable the bidirectional transference of adipose fat and blood glucose from the liver, and are a major component of human skin oils. (Wikipedia) De novo biosynthesis of triglycerides is also known as the phosphatidic acid pathway, and it is mainly associated with the liver and adipose tissue. All membrane-localized enzymes are coloured dark green in the image. First, dihydroxyacetone phosphate (or glycerone phosphate) from glycolysis is used by the cytosolic enzyme glycerol-3-phosphate dehydrogenase [NAD(+)] to synthesize sn-glycerol 3-phosphate. Second, the mitochondrial outer membrane enzyme glycerol-3-phosphate acyltransferase esterifies an acyl-group to the sn-1 position of sn-glycerol 3-phosphate to form 1-acyl-sn-glycerol 3-phosphate (lysophosphatidic acid or LPA). The next three steps are localized to the endoplasmic reticulum membrane. The enzyme 1-acyl-sn-glycerol-3-phosphate acyltransferase converts LPA into phosphatidic acid (1,2-diacyl-sn-glycerol 3-phosphate) by esterifying an acyl-group to the sn-2 position of the glycerol backbone. Next, magnesium-dependent phosphatidate phosphatase catalyzes the conversion of phosphatidic acid into diacylglycerol. Last, the enzyme diacylglycerol O-acyltransferase synthesizes triacylglycerol from diacylglycerol and a fatty acyl-CoA.

Reactions among these elements
1. Dihydroxyacetone phosphate + NADH => Glycerol 3-phosphate + NAD; enzyme: Glycerol-3-phosphate dehydrogenase [NAD(+)], cytoplasmic (GPD1)
2. Octanoyl-CoA + Glycerol 3-phosphate => Coenzyme A + LysoPA(8:0/0:0); enzyme: Glycerol-3-phosphate acyltransferase (GNPAT)
3. LysoPA(8:0/0:0) + Isopentadecanoyl-CoA => Coenzyme A + PA(8:0/i-15:0); enzyme: 1-Acyl-sn-glycerol-3-phosphate acyltransferase (AGPAT1)
4. PA(8:0/i-15:0) + Water => DG(8:0/i-15:0/0:0) + Phosphate; enzyme: Phosphatidate phosphatase
5. DG(8:0/i-15:0/0:0) + Isododecanoyl-CoA => TG(8:0/i-15:0/i-12:0) + Coenzyme A; enzyme: Diacylglycerol O-acyltransferase

Proteins
Glycerol-3-phosphate dehydrogenase [NAD(+)], cytoplasmic (GPD1, Q5EA88)

Metabolites
Coenzyme A; DG(8:0/i-15:0/0:0); Dihydroxyacetone phosphate; Glycerol 3-phosphate; Hydrogen Ion; Isododecanoyl-CoA; Isopentadecanoyl-CoA; LysoPA(8:0/0:0); NAD; NADH; Octanoyl-CoA; PA(8:0/i-15:0); Phosphate; TG(8:0/i-15:0/i-12:0); Water